KBase model GCF_000833105.2: beta-Alanine metabolism
Organism: Clostridium beijerinckii
3 reactions and 4 genes.
The model file names no subsystems; reactions are grouped by the subsystem or pathway that their identifiers have in BiGG, VMH, KEGG or MetaCyc, so a group may be only a fragment of its pathway.

- L-Aspartate + H+ => CO2 + beta-Alanine in the cytosol. L-aspartate 1-carboxy-lyase (beta-alanine-forming) (EC 4.1.1.11, 4.1.1.15), encoded by LF65_RS14020.
- NADH + 2 H+ + beta-Alanine <=> H2O + NAD + 3-Aminopropanal in the cytosol. 3-aminopropanal:NAD+ oxidoreductase (EC 1.2.1.-, 1.2.1.19, 1.2.1.3), encoded by LF65_RS03900 and LF65_RS10415.
- ATP + beta-Alanine + Pantoate => PPi + AMP + 2 H+ + PAN in the cytosol. (R)-Pantoate:beta-alanine ligase (AMP-forming) (EC 6.3.2.1), encoded by LF65_RS14015.